One subsystem of Path2Models BMID000000141137, a genome-scale metabolic model of Thermodesulfovibrio yellowstonii (strain ATCC 51303 / DSM 11347 / YP87): 4 reactions and 5 genes.
The model assigns no subsystems; reactions are grouped by the KEGG pathway of their KEGG reaction, so a group may be only a fragment of its pathway. Arrows are two-way because the pipeline did not curate directions.

1. reduced ferredoxin:acetylene oxidoreductase (ATP-hydrolysing), EC 1.18.6.1
   2 H(+) + reduced ferredoxin + H2O + ATP + acetylene <-> oxidized ferredoxin + ADP + phosphate + ethene  (intracellular)
   Genes: nifK or nifD or nifH

2. R05351, EC 1.1.1.-
   H(+) + NADH(2-) + acetyl-CoA(4-) <-> CoA + oxirane + NAD(+)  (intracellular)
   Genes: THEYE_RS09795

3. trans-3-Chloro-2-propene-1-ol:NAD+ oxidoreductase, EC 1.1.1.1
   H(+) + NADH(2-) + trans-3-Chloroallyl aldehyde <-> 3-chloroprop-2-en-1-ol + NAD(+)  (intracellular)
   Genes: THEYE_RS03450

4. cis-3-chloro-2-propene-1-ol:NAD+ oxidoreductase, EC 1.1.1.1
   H(+) + NADH(2-) + cis-3-Chloroallyl aldehyde <-> cis-3-chloroprop-2-en-1-ol + NAD(+)  (intracellular)
   Genes: THEYE_RS03450

Subsystem: Chloroalkane and chloroalkene degradation